Pentose and glucuronate interconversions in Lacticaseibacillus rhamnosus
Subsystem of Lactobacillus rhamnosus LOCK908 (Tjmoutinho/Lactobacillus), a genome-scale metabolic model of Lacticaseibacillus rhamnosus. It holds 17 reactions and 16 genes.
The model file names no subsystems; reactions are grouped by the subsystem or pathway that their identifiers have in BiGG, VMH, KEGG or MetaCyc, so a group may be only a fragment of its pathway.

reaction | equation | compartment | EC | gene rule | PMID
L-ribulose-5-phosphate 4-epimerase | L-ribulose-5-phosphate <=> D-Xylulose5-phosphate | cytosol | 5.1.3.4 | 1318634_._3_._peg_._2754 | -
ATP:D-xylulose 5-phosphotransferase | ATP + D-Lyxulose <=> ADP + H+ + D-Xylulose5-phosphate | cytosol | 2.7.1.17 | 1318634_._3_._peg_._460 | -
ATP:D-ribulose 5-phosphotransferase | ATP + D-Ribulose <=> ADP + H+ + D-Ribulose5-phosphate | cytosol | 2.7.1.16, 2.7.1.47 | 1318634_._3_._peg_._362 | -
D-xylose aldose-ketose-isomerase | Xylose <=> D-Lyxulose | cytosol | 5.3.1.5 | 1318634_._3_._peg_._1151 | -
UTP:alpha-D-glucose-1-phosphate uridylyltransferase | UTP + Glucose-1-phosphate <=> PPi + UDP-glucose | cytosol | 2.7.7.9 | 1318634_._3_._peg_._1117 | -
ATP:3-dehydro-L-gulonate 6-phosphotransferase | ATP + 3-Dehydro-L-gulonate <=> ADP + H+ + 3-keto-L-gulonate-6-phosphate | cytosol | 2.7.1.53 | 1318634_._3_._peg_._403 | -
D-Galacturonate aldose-ketose-isomerase | D-Galacturonate <=> D-Tagaturonate | cytosol | 5.3.1.12 | 1318634_._3_._peg_._49 | -
ATP:L-xylulose 1-phosphotransferase | ATP + L-Lyxulose <=> ADP + H+ + L-Xylulose 1-phosphate | cytosol | 2.7.1.5 | 1318634_._3_._peg_._2694 or 1318634_._3_._peg_._403 | -
L-xylulose 1-phosphate glycolaldehyde-lyase (glycerone-phosphate-forming) | L-Xylulose 1-phosphate <=> Glycerone-phosphate + Glycolaldehyde | cytosol | 4.1.2.19 | 1318634_._3_._peg_._202 | -
L-ribulose-5-phosphate 3-epimerase | L-ribulose-5-phosphate <=> L-Xylulose 5-phosphate | cytosol | 5.-.-.-, 5.1.3.1, 5.1.3.22 | 1318634_._3_._peg_._1841 or 1318634_._3_._peg_._638 | -
ATP:L-xylulose 5-phosphotransferase | ATP + L-Lyxulose <=> ADP + H+ + L-Xylulose 5-phosphate | cytosol | 2.7.1.53 | 1318634_._3_._peg_._403 | -
D-Mannonate:NAD+ 5-oxidoreductase | NAD + D-Mannonate <=> NADH + H+ + D-Fructuronate | cytosol | 1.1.1.57 | 1318634_._3_._peg_._51 | -
D-glucuronate aldose-ketose-isomerase | Glucuronate <=> D-Fructuronate | cytosol | 5.3.1.12 | 1318634_._3_._peg_._49 | -
L-Arabitol:NADP+ 1-oxidoreductase | NADP + L-Lyxitol <=> NADPH + H+ + L-Arabinose | cytosol | 1.1.1.21 | 1318634_._3_._peg_._258 | -
L-Arabinose aldose-ketose-isomerase | L-Arabinose <=> L-Ribulose | cytosol | 5.3.1.4 | 1318634_._3_._peg_._325 | -
D-mannonate hydro-lyase | D-Mannonate => H2O + 2-keto-3-deoxygluconate | cytosol | 4.2.1.8 | 1318634_._3_._peg_._50 | -
2-Dehydro-3-deoxy-D-gluconate:NAD+ 5-oxidoreductase | NAD + 2-keto-3-deoxygluconate <=> NADH + H+ + 2,5-Diketo-3-deoxy-D-gluconate | cytosol | 1.1.1.125, 1.1.1.127 | 1318634_._3_._peg_._2714 or 1318634_._3_._peg_._2714 | -

Genes: 1318634_._3_._peg_._460, 1318634_._3_._peg_._2754, 1318634_._3_._peg_._362, 1318634_._3_._peg_._325, 1318634_._3_._peg_._1151, 1318634_._3_._peg_._1117, 1318634_._3_._peg_._2714, 1318634_._3_._peg_._403, 1318634_._3_._peg_._49, 1318634_._3_._peg_._2694, 1318634_._3_._peg_._1841, 1318634_._3_._peg_._638, 1318634_._3_._peg_._51, 1318634_._3_._peg_._258, 1318634_._3_._peg_._50, 1318634_._3_._peg_._202